Path2Models BMID000000140775: Selenocompound metabolism
Organism: Clostridium difficile (strain CD196)
9 reactions and 19 genes.
The model assigns no subsystems; reactions are grouped by the KEGG pathway of their KEGG reaction, so a group may be only a fragment of its pathway. Arrows are two-way because the pipeline did not curate directions.

- 2 H(+) + 3 H2O + 3 NADP(+) + hydrogen selenide <=> 5 H(+) + selenous acid + 3 NADPH in the intracellular. Hydrogen selenide:NADP+ oxidoreductase (EC 1.8.1.2, 1.8.1.9), encoded by CD196_1614 or CD196_1981 or CD196_2197.
- H2O + ATP + hydrogen selenide <=> H(+) + selenophosphate + AMP + phosphate in the intracellular. ATP:selenide, water phosphotransferase (EC 2.7.9.3), encoded by CD196_2341 or MetaCyc_GJED_2428_MONOMER.
- H(+) + phosphate + L-selenocysteinyl-tRNA(Sec) <=> selenophosphate + L-seryl-tRNA(Sec) in the intracellular. selenophosphate:L-seryl-tRNASec selenium transferase (EC 2.9.1.1), encoded by CD196_2340 or CD196_3455 or MetaCyc_GJED_2427_MONOMER or MetaCyc_GJED_3552_MONOMER.
- NH4(+) + 2-oxobutanoate + methylselenol <=> L-selenomethionine + H2O in the intracellular. Selenomethionine methanethiol-lyase (deaminating) (EC 4.4.1.1, 4.4.1.11), encoded by CD196_3369.
- diphosphate(3-) + AMP + Sem-tRNA(Met) <=> L-selenomethionine + ATP + tRNA(Met) in the intracellular. Selenomethionine:tRNAMet ligase (AMP-forming) (EC 6.1.1.10), encoded by CD196_3329.
- 5 H(+) + L-selenomethionine + tetrahydropteroyltri-L-glutamate(4-) <=> 5 H(+) + selenohomocysteine + 5-methyltetrahydropteroyltri-L-glutamate(4-) in the intracellular. 5-methyltetrahydropteroyltri-L-glutamate:L-selenohomocysteine Se-methyltransferase (EC 2.1.1.13, 2.1.1.14), encoded by CD196_3388.
- 2 H(+) + NH4(+) + pyruvate + selenohomocysteine <=> 2 H(+) + L-selenocystathionine + H2O in the intracellular. Selenocystathionine L-homocysteine-lyase (deaminating) (EC 4.4.1.8), encoded by CD196_2330 or CD196_2537 or CD196_2575 or CD196_2817 or CD196_3217 or MetaCyc_GJED_2907_MONOMER.
- 2 H2O + 2 NADP(+) + methylselenol <=> 2 H(+) + Methylselenic acid + 2 NADPH in the intracellular. methaneselenol:NADP+ oxidoreductase (EC 1.8.1.9), encoded by CD196_1614 or CD196_1981 or CD196_2197.
- H(+) + L-alanine zwitterion + an oxidized electron acceptor + hydrogen selenide <=> AH2 + L-selenocysteine zwitterion in the intracellular. L-selenocysteine selenide-lyase (L-alanine-forming) (EC 4.4.1.16), encoded by MetaCyc_GJED_3585_MONOMER.